# Lipoic acid metabolism - Moraxella sp. DOX410
KEGG pathway mow00785
Organism: Moraxella sp. DOX410 (Prokaryotes > Bacteria > other Gammaproteobacteria > Moraxella)
The steps and any description are KEGG's general ones. This genome's genes are matched to them by orthology.
Only part of this genome's gene assignments is listed here.
Class: Metabolism > Metabolism of cofactors and vitamins

Lipoic acid biosynthesis, plants and bacteria, octanoyl-ACP => dihydrolipoyl-E2/H (module M00881, complete in this genome):
Step 1: Octanoyl-[acp] => [Lipoyl-carrier protein E2]-N6-octanoyl-L-lysine. Octanoyl-[acp] + Lipoyl-carrier protein E2 <=> [Lipoyl-carrier protein E2]-N6-octanoyl-L-lysine + Acyl-carrier protein (R12427, EC 2.3.1.181). Catalysed by lipoyl(octanoyl) transferase: lipB (RNZ41_05715).
Step 2: [Lipoyl-carrier protein E2]-N6-octanoyl-L-lysine => Enzyme N6-(dihydrolipoyl)lysine. [Lipoyl-carrier protein E2]-N6-octanoyl-L-lysine + [Fe-S] cluster scaffold protein carrying a [4Fe-4S]2+ cluster + 2 S-Adenosyl-L-methionine + 2 Reduced [2Fe-2S] ferredoxin + 8 H+ <=> Enzyme N6-(dihydrolipoyl)lysine + [Fe-S] cluster scaffold protein + 2 Hydrogen sulfide + 4 Fe2+ + 2 L-Methionine + 2 5'-Deoxyadenosine + 2 Oxidized [2Fe-2S] ferredoxin (R12423, EC 2.8.1.8). Catalysed by lipoyl synthase: lipA (RNZ41_04615).
Step 3: From the substrate of step 1: Octanoyl-[acp] => [Glycine cleavage system H]-N6-octanoyl-L-lysine. Octanoyl-[acp] + Glycine cleavage system H <=> [Glycine cleavage system H]-N6-octanoyl-L-lysine + Acyl-carrier protein (R12428, EC 2.3.1.181). Catalysed by lipoyl(octanoyl) transferase: lipB.
Step 4: [Glycine cleavage system H]-N6-octanoyl-L-lysine => Dihydrolipoylprotein. [Glycine cleavage system H]-N6-octanoyl-L-lysine + [Fe-S] cluster scaffold protein carrying a [4Fe-4S]2+ cluster + 2 S-Adenosyl-L-methionine + 2 Reduced [2Fe-2S] ferredoxin + 8 H+ <=> Dihydrolipoylprotein + [Fe-S] cluster scaffold protein + 2 Hydrogen sulfide + 4 Fe2+ + 2 L-Methionine + 2 5'-Deoxyadenosine + 2 Oxidized [2Fe-2S] ferredoxin (R12424, EC 2.8.1.8). Catalysed by lipoyl synthase: lipA.

Glycine cleavage system (module M00621, complete in this genome):
Step 1: Glycine + Lipoylprotein <=> [Protein]-S8-aminomethyldihydrolipoyllysine + CO2 (R03425, EC 1.4.4.2). Catalysed by glycine cleavage system P protein (glycine dehydrogenase): gcvP (RNZ41_03595).
Step 2: [Protein]-S8-aminomethyldihydrolipoyllysine + Tetrahydrofolate <=> Dihydrolipoylprotein + 5,10-Methylenetetrahydrofolate + Ammonia (R04125, EC 2.1.2.10). Catalysed by glycine cleavage system T protein (aminomethyltransferase): gcvT (RNZ41_03615).
Step 3: Dihydrolipoylprotein <=> Lipoylprotein. Dihydrolipoylprotein + NAD+ <=> Lipoylprotein + NADH + H+ (R03815, EC 1.8.1.4). Catalysed by dihydrolipoyl dehydrogenase: lpdA (RNZ41_01205).
Step 4: From the substrate of step 2: Glycine + Tetrahydrofolate => Ammonia + 5,10-Methylenetetrahydrofolate. Glycine + Tetrahydrofolate + NAD+ <=> 5,10-Methylenetetrahydrofolate + Ammonia + CO2 + NADH + H+ (R01221, EC 1.4.1.27). Catalysed by glycine cleavage system P protein (glycine dehydrogenase): gcvP; dihydrolipoyl dehydrogenase: lpdA; glycine cleavage system T protein (aminomethyltransferase): gcvT; glycine cleavage system H protein: gcvH (RNZ41_03605).

Further reactions:
  Pyruvate + Thiamin diphosphate => 2-(alpha-Hydroxyethyl)thiamine diphosphate. Pyruvate + Thiamin diphosphate <=> 2-(alpha-Hydroxyethyl)thiamine diphosphate + CO2 (R00014, EC 1.2.4.1). Catalysed by pyruvate dehydrogenase E1 component: aceE (RNZ41_05380).
  2-(alpha-Hydroxyethyl)thiamine diphosphate + Enzyme N6-(lipoyl)lysine <=> [Dihydrolipoyllysine-residue acetyltransferase] S-acetyldihydrolipoyllysine + Thiamin diphosphate (R03270, EC 1.2.4.1). Catalysed by pyruvate dehydrogenase E1 component: aceE.
  Enzyme N6-(dihydrolipoyl)lysine <=> Enzyme N6-(lipoyl)lysine. Enzyme N6-(dihydrolipoyl)lysine + NAD+ <=> Enzyme N6-(lipoyl)lysine + NADH + H+ (R07618, EC 1.8.1.4). Catalysed by dihydrolipoyl dehydrogenase: lpdA.
  [Dihydrolipoyllysine-residue succinyltransferase] S-glutaryldihydrolipoyllysine => Enzyme N6-(dihydrolipoyl)lysine + Glutaryl-CoA. Glutaryl-CoA + Enzyme N6-(dihydrolipoyl)lysine <=> CoA + [Dihydrolipoyllysine-residue succinyltransferase] S-glutaryldihydrolipoyllysine (R02571, EC 2.3.1.61). Catalysed by 2-oxoglutarate dehydrogenase E2 component (dihydrolipoamide succinyltransferase): odhB (RNZ41_01200).
  [Dihydrolipoyllysine-residue succinyltransferase] S-succinyldihydrolipoyllysine => Succinyl-CoA + Enzyme N6-(dihydrolipoyl)lysine. Succinyl-CoA + Enzyme N6-(dihydrolipoyl)lysine <=> CoA + [Dihydrolipoyllysine-residue succinyltransferase] S-succinyldihydrolipoyllysine (R02570, EC 2.3.1.61). Catalysed by 2-oxoglutarate dehydrogenase E2 component (dihydrolipoamide succinyltransferase): odhB.

Modules complete in this genome:
  Glycine cleavage system (M00621)
  Lipoic acid biosynthesis, plants and bacteria, octanoyl-ACP => dihydrolipoyl-E2/H (M00881)
